One subsystem of Oscillatoria-nigro-viridis (paromita98/RECONSTRUCTION-OF-GENOME-SCALE-METABOLIC-MODEL), a genome-scale metabolic model of an organism or community that the file does not name: 4 reactions and 1 gene.

- H+ + S-Adenosyl-L-methionine → CO2 + S-Adenosylmethioninamine in the cytosol. S-adenosyl-L-methionine carboxy-lyase [(5-deoxy-5-adenosyl)(3-aminopropyl)methylsulfonium-forming] (EC 4.1.1.50), no gene assigned. KEGG R00178; MetaNetX MNXR95455.
- S-Adenosylmethioninamine + Putrescine ⇌ H+ + 5-Methylthioadenosine + Spermidine in the cytosol. S-Adenosylmethioninamine:putrescine 3-aminopropyltransferase (EC 2.5.1.16), no gene assigned. KEGG R01920; MetaNetX MNXR95860.
- S-Adenosylmethioninamine + Spermidine ⇌ H+ + 5-Methylthioadenosine + Spermine in the cytosol. S-adenosylmethioninamine:spermidine 3-aminopropyltransferase (EC 2.5.1.22), encoded by NC_019729_1_5601126_5602037. KEGG R02869; MetaNetX MNXR96042.
- S-Adenosylmethioninamine + Cadaverine ⇌ H+ + 5-Methylthioadenosine + Aminopropylcadaverine in the cytosol. S-adenosylmethioninamine:cadaverine 3-aminopropyltransferase (EC 2.5.1.16), no gene assigned. KEGG R08359; MetaNetX MNXR95867.

Subsystem: spermidine biosynthesis I